Cysteine and methionine metabolism in an organism or community that the file does not name
Subsystem of bin20.mdl (vicru93/Community-scale-metabolic-modelling-in-AD), a genome-scale metabolic model of an organism or community that the file does not name. It holds 17 reactions and 20 genes.
The model file names no subsystems; reactions are grouped by the subsystem or pathway that their identifiers have in BiGG, VMH, KEGG or MetaCyc, so a group may be only a fragment of its pathway.

1. 5-Methylthio-5-deoxy-D-ribose-1-phosphate ketol-isomerase, EC 5.3.1.23
   methylthioribose-1-phosphate ⇌ methylthioribulose-1-phosphate  (cytosol)
   Genes: bin20.fa_assembly.RAST.CDS.1374 and bin20.fa_assembly.RAST.CDS.1374_mRNA

2. O4-succinyl-L-homoserine:hydrogen sulfide S-(3-amino-3-carboxypropyl)transferase, EC 2.5.1.48, 2.5.1.-
   H2S + O-Succinyl-L-homoserine → Succinate + Homocysteine  (cytosol)
   Genes: bin20.fa_assembly.RAST.CDS.3042 and bin20.fa_assembly.RAST.CDS.2330

3. 5-Methyltetrahydrofolate:L-homocysteine S-methyltransferase, EC 2.1.1.13
   Homocysteine + 5-Methyltetrahydrofolate ⇌ L-Methionine + Tetrahydrofolate  (cytosol)
   Genes: bin20.fa_assembly.RAST.CDS.1003_mRNA and bin20.fa_assembly.RAST.CDS.2343_mRNA and bin20.fa_assembly.RAST.CDS.1003 and bin20.fa_assembly.RAST.CDS.2343

4. ATP:L-methionine S-adenosyltransferase, EC 2.5.1.6
   H2O + ATP + L-Methionine → Phosphate + PPi + S-Adenosyl-L-methionine + H+  (cytosol)
   Genes: bin20.fa_assembly.RAST.CDS.1655_mRNA and bin20.fa_assembly.RAST.CDS.1655

5. S-Adenosyl-L-methionine:L-homocysteine S-methyltransferase, EC 2.1.1.10
   S-Adenosyl-L-methionine + Homocysteine → S-Adenosyl-homocysteine + L-Methionine + H+  (cytosol)

6. S-Adenosyl-L-homocysteine hydrolase, EC 3.3.1.1
   H2O + S-Adenosyl-homocysteine → Homocysteine + Adenosine  (cytosol)
   Genes: bin20.fa_assembly.RAST.CDS.1650_mRNA and bin20.fa_assembly.RAST.CDS.1650

7. L-methionine:oxidized-thioredoxin S-oxidoreductase, EC 1.8.4.13, 1.8.4.14
   H2O + L-Methionine + trdox ⇌ L-Methionine S-oxide + trdrd  (cytosol)
   Genes: bin20.fa_assembly.RAST.CDS.647_mRNA and bin20.fa_assembly.RAST.CDS.647

8. O-acetyl-L-homoserine acetate-lyase (L-homocysteine forming)
   H2S2O3 + O-Acetyl-L-homoserine + trdrd → Acetate + H+ + Sulfite + Homocysteine + trdox  (cytosol)
   Genes: bin20.fa_assembly.RAST.CDS.3042 and bin20.fa_assembly.RAST.CDS.2330

9. 2-keto-4-methylthiobutyrate transamination, EC 2.6.1.5, 2.6.1.57
   L-Glutamate + 4-methylthio 2-oxobutyrate ⇌ 2-Oxoglutarate + L-Methionine  (cytosol)
   Genes: bin20.fa_assembly.RAST.CDS.2874 and bin20.fa_assembly.RAST.CDS.2874_mRNA

10. L-Cysteine:2-oxoglutarate aminotransferase, EC 2.6.1.1, 2.6.1.3
   2-Oxoglutarate + L-Cysteine ⇌ L-Glutamate + Mercaptopyruvate  (cytosol)
   Genes: bin20.fa_assembly.RAST.CDS.918_mRNA and bin20.fa_assembly.RAST.CDS.1763 and bin20.fa_assembly.RAST.CDS.918 and bin20.fa_assembly.RAST.CDS.1763_mRNA

11. L-Cysteate:2-oxoglutarate aminotransferase, EC 2.6.1.1
   2-Oxoglutarate + L-Cysteate ⇌ L-Glutamate + 3-Sulfopyruvate  (cytosol)
   Genes: bin20.fa_assembly.RAST.CDS.918_mRNA and bin20.fa_assembly.RAST.CDS.1763 and bin20.fa_assembly.RAST.CDS.918 and bin20.fa_assembly.RAST.CDS.1763_mRNA

12. S-adenosyl-L-methionine carboxy-lyase [(5-deoxy-5-adenosyl)(3-aminopropyl)methylsulfonium-forming], EC 4.1.1.50
   S-Adenosyl-L-methionine + H+ → CO2 + S-Adenosylmethioninamine  (cytosol)

13. S-Adenosylmethioninamine:putrescine 3-aminopropyltransferase, EC 2.5.1.16
   S-Adenosylmethioninamine + Putrescine → H+ + 5-Methylthioadenosine + Spermidine  (cytosol)

14. Methylthioadenosine methylthioribohydrolase, EC 3.2.2.16, 3.2.2.9
   5-Methylthioadenosine + H2O → 5-Methylthio-D-ribose + Adenine  (cytosol)

15. O-acetyl-L-homoserine:hydrogen sulfide S-(3-amino-3-carboxypropyl)transferase, EC 2.5.1.49, 4.2.99.10
   H2S + O-Acetyl-L-homoserine → Acetate + Homocysteine  (cytosol)
   Genes: bin20.fa_assembly.RAST.CDS.3042 and bin20.fa_assembly.RAST.CDS.2330

16. O-Succinyl-L-homoserine succinate-lyase (adding cysteine), EC 2.5.1.48, 4.2.99.9
   L-Cysteine + O-Succinyl-L-homoserine → Succinate + H+ + (2R)-2-azaniumyl-4-{[(2R)-2-azaniumyl-2-carboxylatoethyl]sulfanyl}butanoate  (cytosol)
   Genes: bin20.fa_assembly.RAST.CDS.3042 and bin20.fa_assembly.RAST.CDS.2330

17. 3-Mercaptopyruvate:cyanide sulfurtransferase, EC 2.8.1.2
   Pyruvate + H2S2O3 → Sulfite + Mercaptopyruvate  (cytosol)

Genes: bin20.fa_assembly.RAST.CDS.1374, bin20.fa_assembly.RAST.CDS.1374_mRNA, bin20.fa_assembly.RAST.CDS.3042, bin20.fa_assembly.RAST.CDS.2330, bin20.fa_assembly.RAST.CDS.1655_mRNA, bin20.fa_assembly.RAST.CDS.1655, bin20.fa_assembly.RAST.CDS.918_mRNA, bin20.fa_assembly.RAST.CDS.1763, bin20.fa_assembly.RAST.CDS.918, bin20.fa_assembly.RAST.CDS.1763_mRNA, bin20.fa_assembly.RAST.CDS.647_mRNA, bin20.fa_assembly.RAST.CDS.647, bin20.fa_assembly.RAST.CDS.2874, bin20.fa_assembly.RAST.CDS.2874_mRNA, bin20.fa_assembly.RAST.CDS.1003_mRNA, bin20.fa_assembly.RAST.CDS.2343_mRNA, bin20.fa_assembly.RAST.CDS.1003, bin20.fa_assembly.RAST.CDS.2343, bin20.fa_assembly.RAST.CDS.1650_mRNA, bin20.fa_assembly.RAST.CDS.1650